mandelate degradation I in an organism or community that the file does not name
Subsystem of ecoli (jotech/gapseq), a genome-scale metabolic model of an organism or community that the file does not name. It holds 10 reactions and 9 genes.

1. 4-hydroxybenzaldehyde:NAD+ oxidoreductase, EC 1.2.1.28
   H2O + NAD + p-Hydroxybenzaldehyde ⇌ 2 H+ + NADH + 4-Hydroxybenzoate  (cytosol)
   Genes: NP_414846.1 or NP_415816.1 or NP_415903.4 or NP_415933.1 or NP_415961.1 or NP_417147.1

2. 4-Hydroxybenzaldehyde:NADP+ oxidoreductase, EC 1.2.1.96
   H2O + NADP + p-Hydroxybenzaldehyde ⇌ 2 H+ + NADPH + 4-Hydroxybenzoate  (cytosol)
   Genes: NP_414846.1 or NP_415816.1 or NP_415903.4 or NP_415933.1 or NP_415961.1 or NP_416042.2 or NP_417147.1 or NP_418045.4

3. Benzaldehyde:NAD+ oxidoreductase, EC 1.2.1.29
   H2O + NAD + Benzaldehyde ⇌ 2 H+ + NADH + Benzoate  (cytosol)
   Genes: NP_414846.1 or NP_415816.1 or NP_415903.4 or NP_415933.1 or NP_415961.1 or NP_416042.2 or NP_417147.1

4. p-Methylbenzaldehyde:NADP+ oxidoreductase, EC 1.2.1.28
   H2O + NADP + p-Tolualdehyde ⇌ 2 H+ + NADPH + Toluate  (cytosol)

5. Benzaldehyde dehydrogenase, EC 1.2.1.28
   H2O + NAD + p-Tolualdehyde ⇌ 2 H+ + NADH + Toluate  (cytosol)

6. rxn03934, EC 1.2.1.28
   H2O + NADP + o-Tolualdehyde ⇌ 2 H+ + NADPH + o-Toluate  (cytosol)

7. rxn03935, EC 1.2.1.28
   H2O + NADP + m-Tolualdehyde ⇌ 2 H+ + NADPH + m-toluate  (cytosol)

8. Benzaldehyde dehydrogenase, EC 1.2.1.28
   H2O + NAD + m-Tolualdehyde ⇌ 2 H+ + NADH + m-toluate  (cytosol)

9. (S)-2-hydroxy-2-phenylacetate:acceptor 2-oxidoreductase, EC 1.1.99.31
   H+ + FMN + (S)-Mandelate → FMNH2 + Benzoylformate  (cytosol)
   Genes: NP_418062.1

10. 3-hydroxybenzaldehyde:NAD+ oxidoreductase, EC 1.2.1.28
   H2O + NAD + 3-Hydroxybenzaldehyde ⇌ 2 H+ + NADH + 3-Hydroxybenzoate  (cytosol)
   Genes: NP_414846.1 or NP_415816.1 or NP_415903.4 or NP_415933.1 or NP_415961.1 or NP_417147.1